AGORA2 Enterococcus faecalis TUSoD Ef11: Sphingolipid metabolism
Organism: Enterococcus faecalis TUSoD Ef11
6 reactions and 11 genes.

1. N-Acetyl-D-galactosaminyl-(N-acetylneuraminyl)-D-galactosyl-D-glucosylceramide Hydrolase
   N-Acetyl-D-galactosaminyl-1,4-beta-N-acetylneuraminyl-2,3-alpha-D- galactosyl-1,4-beta-D-glucosylceramide + Water <-> N-acetylneuraminate + GA2  (cytosol)
   Genes: WP_002388949.1 or HMPREF0347_RS16410 or HMPREF0347_RS08865 or HMPREF0347_RS10010 or HMPREF0347_RS08890

2. (N-Acetylneuraminyl)-D-galactosyl-D-glucosylceramide hydrolase
   beta-D-Galactosyl-1,4-beta-D-glucosylceramide + N-acetylneuraminate <-> alpha-N-acetylneuraminosyl-(2->3)-beta-D-galactosyl-(1->4)-beta-D-glucosylceramide(1-) + Water  (cytosol)
   Genes: HMPREF0347_RS08890 or HMPREF0347_RS16410 or WP_002388949.1 or HMPREF0347_RS08865 or HMPREF0347_RS10010

3. beta-D-Galactosyl-1,4-beta-D-glucosylceramide galactohydrolase
   beta-D-Galactosyl-1,4-beta-D-glucosylceramide + Water <-> D-Galactose + D-glucosyl-N-acylsphingosine  (cytosol)
   Genes: WP_002389301.1 or HMPREF0347_RS15435

4. beta-D-Galactosyl-1,4-beta-D-glucosylceramide galactohydrolase
   beta-D-Galactosyl-1,4-beta-D-glucosylceramide + Water <-> beta D-Galactose + D-glucosyl-N-acylsphingosine  (cytosol)
   Genes: WP_002389301.1 or HMPREF0347_RS15435

5. Sphingomyelin Phosphodiesterase, EC 3.1.4.12
   Water + sphingomyelin betaine -> choline phosphate(1-) + N-acylsphingosine + proton  (cytosol)
   Genes: HMPREF0347_RS11590 or HMPREF0347_RS21710 or HMPREF0347_RS21705 or WP_002355147.1

6. Sialidase, Cytosol (Neu2)
   N-acetylneuraminosyl-D-galactosyl-N-acetyl-D-galactosaminyl-(N-acetylneuraminosyl)-D-galactosyl-D-glucosylceramide dianion + Water -> N-acetylneuraminate + ganglioside GM1  (cytosol)
   Genes: HMPREF0347_RS08865 or HMPREF0347_RS10010 or WP_002388949.1 or HMPREF0347_RS16410 or HMPREF0347_RS08890